One subsystem of AGORA2 Acinetobacter baumannii AB5256, a genome-scale metabolic model of Acinetobacter baumannii AB5256, version 2.01: 3 reactions and 4 genes.

- H+ + NADH + Nitrate → H2O + NAD+ + Nitrite in the cytosol. nitrate reductase NADH (EC 1.7.1.1), encoded by 1116235.3.2907_37.peg or 1116235.3.2909_37.peg.
- H+ + NADPH + Nitrate → H2O + NADP+ + Nitrite in the cytosol. nitrate reductase NADPH (EC 1.7.1.3), encoded by 1116235.3.2907_37.peg or 1116235.3.2909_37.peg.
- H2O + 2 H+ + (-)-Ureidoglycolate → CO2 + glyoxylate + 2 Ammonium in the cytosol. Ureidoglycolate hydrolase (EC 3.5.3.19), encoded by H022_RS0119305 or H022_RS0102360.

Subsystem: Nitrogen metabolism